iMiceBrain_APOE_annotated_FINAL (BaloniLab/iMiceBrain): Galactose metabolism
Organism: Mus musculus
7 reactions and 10 genes.

- H2O + Lactose -> D-Glucose + D-Galactose in the extracellular. B-galactosidase, extracellular (EC 3.2.1.108, 3.2.1.23), encoded by Lct or Glb1.
- Uridine-5'-Diphosphate-D-Galactose + D-Glucose -> H+ + Uridine Diphosphate + Lactose in the Golgi apparatus. UDPgalactose:D-glucose 4-beta-D-galactosyltransferase, Golgi apparatus (EC 2.4.1.22), encoded by (Lalba and B4galt1) or B4galt2.
- ATP + D-Galactose -> H+ + ADP + (2R,3R,4S,5R,6R)-3,4,5-Trihydroxy-6-(Hydroxymethyl)Oxan-2-Yl Phosphate in the cytoplasm. Galactokinase (EC 2.7.1.6), encoded by Galk1 or Galk2.
- H+ + Uridine-5'-TrIphosphate + (2R,3R,4S,5R,6R)-3,4,5-Trihydroxy-6-(Hydroxymethyl)Oxan-2-Yl Phosphate <-> Diphosphate + Uridine-5'-Diphosphate-D-Galactose in the cytoplasm. Galactose 1 phosphate uridylyltransferase (EC 2.7.7.10, 2.7.7.64), encoded by Galt.
- Uridine-5'-Diphosphate-Glucose <-> Uridine-5'-Diphosphate-D-Galactose in the cytoplasm. UDPglucose 4-epimerase (EC 5.1.3.2), encoded by Gale.
- (2R,3R,4S,5R,6R)-3,4,5-Trihydroxy-6-(Hydroxymethyl)Oxan-2-Yl Phosphate + Uridine-5'-Diphosphate-Glucose <-> D-Glucose 1-Phosphate + Uridine-5'-Diphosphate-D-Galactose in the cytoplasm. UDPglucose--hexose-1-phosphate uridylyltransferase (EC 2.7.7.12), encoded by Galt.
- H+ + Uridine-5'-TrIphosphate + D-Glucose 1-Phosphate <-> Diphosphate + Uridine-5'-Diphosphate-Glucose in the cytoplasm. UTP-glucose-1-phosphate uridylyltransferase (irreversible) (EC 2.7.7.64, 2.7.7.9), encoded by Ugp2.